One subsystem of Gut microbiome atlas model msp_0537, a genome-scale metabolic model of Alistipes sp. An31A & Marseille-P5061 & UBA1813 (metagenomic species pangenome msp_0537): 18 reactions.
The model file names no subsystems; reactions are grouped by the subsystem or pathway that their identifiers have in BiGG, VMH, KEGG or MetaCyc, so a group may be only a fragment of its pathway.

1. Acetate:CoA ligase (AMP-forming), EC 6.2.1.1
   ATP + CoA + Acetate + H+ → PPi + AMP + Acetyl-CoA  (cytosol)

2. ATP:oxaloacetate carboxy-lyase (transphosphorylating), EC 4.1.1.49
   ATP + Oxaloacetate + H+ → ADP + CO2 + Phosphoenolpyruvate  (cytosol)

3. ATP:pyruvate O2-phosphotransferase, EC 2.7.1.40
   ADP + Phosphoenolpyruvate → ATP + Pyruvate  (cytosol)

4. pyruvate:thiamin diphosphate acetaldehydetransferase, EC 1.2.4.1, 2.2.1.6, 4.1.1.1
   Pyruvate + TPP + H+ → CO2 + 2-Hydroxyethyl-ThPP  (cytosol)

5. pyruvate:ferredoxin 2-oxidoreductase (CoA-acetylating), EC 1.2.7.1
   CoA + Pyruvate + 2 Oxidizedferredoxin → CO2 + Acetyl-CoA + 2 H+ + 2 Reducedferredoxin  (cytosol)

6. 2-Phospho-D-glycerate hydro-lyase, EC 4.2.1.11
   2-Phospho-D-glycerate ⇌ H2O + Phosphoenolpyruvate  (cytosol)

7. Ethanol:NAD+ oxidoreductase, EC 1.1.1.1, 1.1.1.71
   NAD + Ethanol ⇌ NADH + H+ + Acetaldehyde  (cytosol)

8. alpha-D-Glucose 1-phosphate 1,6-phosphomutase, EC 5.4.2.2, 5.4.2.5
   Glucose-1-phosphate ⇌ D-glucose-6-phosphate  (cytosol)

9. alpha-D-Glucose 6-phosphate ketol-isomerase, EC 5.1.3.15, 5.3.1.9
   D-glucose-6-phosphate ⇌ beta-D-Glucose 6-phosphate  (cytosol)

10. beta-D-Glucose 6-phosphate ketol-isomerase, EC 5.3.1.9
   beta-D-Glucose 6-phosphate ⇌ D-fructose-6-phosphate  (cytosol)

11. D-Glyceraldehyde-3-phosphate ketol-isomerase, EC 5.3.1.1
   Glyceraldehyde3-phosphate ⇌ Glycerone-phosphate  (cytosol)

12. D-Glyceraldehyde-3-phosphate:NAD+ oxidoreductase(phosphorylating), EC 1.2.1.12, 1.2.1.13, 1.2.1.59
   NAD + Phosphate + Glyceraldehyde3-phosphate ⇌ NADH + 1,3-Bisphospho-D-glycerate  (cytosol)

13. D-Glyceraldehyde-3-phosphate:NADP+ oxidoreductase(phosphorylating), EC 1.2.1.12, 1.2.1.13, 1.2.1.59
   NADP + Phosphate + Glyceraldehyde3-phosphate ⇌ NADPH + 1,3-Bisphospho-D-glycerate  (cytosol)

14. ATP:3-phospho-D-glycerate 1-phosphotransferase, EC 2.7.2.3
   ADP + 1,3-Bisphospho-D-glycerate → ATP + H+ + 3-Phosphoglycerate  (cytosol)

15. 2-Phospho-D-glycerate 2,3-phosphomutase, EC 5.4.2.1, 5.4.2.4
   2-Phospho-D-glycerate ⇌ 3-Phosphoglycerate  (cytosol)

16. alpha-D-Glucose 1-epimerase, EC 5.1.3.3
   D-Glucose ⇌ beta-D-Glucose  (cytosol)

17. ATP:D-glucose 6-phosphotransferase, EC 2.7.1.1, 2.7.1.2
   ATP + beta-D-Glucose → ADP + beta-D-Glucose 6-phosphate  (cytosol)

18. Protein-N(pai)-phosphohistidine:sugar N(pai)-phosphotransferase, EC 2.7.1.69
   D-Glucose + H+ + Protein N-pros-phosphohistidine → D-glucose-6-phosphate + Protein histidine  (cytosol)

Subsystem: Glycolysis / Gluconeogenesis